Model Exported from COBRA Toolbox (emilpaulitz/PCM): Salicylic acid biosynthesis
Organism: an organism or community that the file does not name
5 reactions and 2 genes.

reaction | equation | compartment | EC | gene rule | PMID
chorismate hydroxymutase | 2 H+, proton + Chorismate + 2.85024 prot_Q9M9V6 => Isochorismate | chloroplast | 5.4.4.2 | At1g18870 | -
chorismate hydroxymutase (reversible) | Isochorismate + 9.62747 prot_Q9M9V6 => 2 H+, proton + Chorismate | chloroplast | 5.4.4.2 | At1g18870 | -
chorismate hydroxymutase | 2 H+, proton + Chorismate + 2.85887 prot_Q9S7H8 => Isochorismate | chloroplast | 5.4.4.2 | At1g74710 | -
chorismate hydroxymutase (reversible) | Isochorismate + 9.65664 prot_Q9S7H8 => 2 H+, proton + Chorismate | chloroplast | 5.4.4.2 | At1g74710 | -
Isochorismate transporter, precursor for SA production | Isochorismate [chloroplast] => Isochorismate [cytosol] | several | - | - | -

Genes: At1g18870, At1g74710